AGORA 1.03 Neisseria flavescens SK114: Histidine metabolism
Organism: Neisseria flavescens SK114
14 reactions and 16 genes.

- ATP + 5-Phospho-alpha-D-ribose 1-diphosphate -> Diphosphate + 1-(5-Phosphoribosyl)-ATP in the cytosol. ATP phosphoribosyltransferase (EC 2.4.2.17), encoded by 596320.3.peg.1380 or 596320.3.peg.1541 or 596320.3.peg.710.
- Water + 1-(5-Phosphoribosyl)-ATP -> proton + Diphosphate + 1-(5-Phosphoribosyl)-AMP in the cytosol. phosphoribosyl-ATP pyrophosphatase (EC 3.6.1.31), encoded by g.2606.peg.1589 and g.2606.peg.1096.
- Water + 1-(5-Phosphoribosyl)-AMP -> 1-(5-Phosphoribosyl)-5-[(5-phosphoribosylamino)methylideneamino]imidazole-4-carboxamide in the cytosol. phosphoribosyl-AMP cyclohydrolase (EC 3.5.4.19), encoded by g.2606.peg.1096 and g.2606.peg.1589.
- 1-(5-Phosphoribosyl)-5-[(5-phosphoribosylamino)methylideneamino]imidazole-4-carboxamide <-> 5-[(5-phospho-1-deoxyribulos-1-ylamino)methylideneamino]-1-(5-phosphoribosyl)imidazole-4-carboxamide in the cytosol. 1-(5-phosphoribosyl)-5-[(5-phosphoribosylamino)methylideneamino)imidazole-4-carboxamide isomerase (EC 5.3.1.16), encoded by g.2606.peg.1563.
- L-glutamine + 5-[(5-phospho-1-deoxyribulos-1-ylamino)methylideneamino]-1-(5-phosphoribosyl)imidazole-4-carboxamide -> 5-Amino-1-(5-Phospho-D-ribosyl)imidazole-4-carboxamide + D-erythro-1-(Imidazol-4-yl)glycerol 3-phosphate + L-glutamate(1-) + proton in the cytosol. Imidazole-glycerol-3-phosphate synthase (EC 2.4.2.-, 4.1.3.-, 4.3.2.), encoded by 596320.3.peg.711.
- D-erythro-1-(Imidazol-4-yl)glycerol 3-phosphate -> Water + 3-(Imidazol-4-yl)-2-oxopropyl phosphate in the cytosol. imidazoleglycerol-phosphate dehydratase (EC 4.2.1.19), encoded by 596320.3.peg.712.
- 2-Oxoglutarate + L-Histidinol phosphate <-> L-glutamate(1-) + 3-(Imidazol-4-yl)-2-oxopropyl phosphate in the cytosol. Histidinol-phosphate aminotransferase (EC 2.6.1.9), encoded by 596320.3.peg.713.
- N-Formimidoyl-L-glutamate + Water + proton -> Formamide + L-glutamate(1-) in the cytosol. formimidoylglutamase (EC 3.5.3.8), encoded by g.2606.peg.1423.
- Water + L-Histidinol phosphate -> L-Histidinol + hydrogenphosphate in the cytosol. histidinol-phosphatase (EC 3.1.3.15), encoded by 596320.3.peg.409.
- Water + L-Histidinol + 2 Nicotinamide adenine dinucleotide -> 3 proton + L-histidine + 2 Nicotinamide adenine dinucleotide - reduced in the cytosol. histidinol dehydrogenase (EC 1.1.1.23), encoded by 596320.3.peg.1543 or 596320.3.peg.706.
- proton + L-histidine -> carbon dioxide + histamium in the cytosol. Histidine Decarboxylase (EC 4.1.1.22, 4.1.1.28), encoded by g.2606.peg.1454.
- L-Histidinol + Nicotinamide adenine dinucleotide <-> proton + L-Histidinal + Nicotinamide adenine dinucleotide - reduced in the cytosol. L-histidinol:NAD+ oxidoreductase, encoded by g.2606.peg.60 or g.2606.peg.60.
- Water + L-Histidinal + Nicotinamide adenine dinucleotide -> 2 proton + L-histidine + Nicotinamide adenine dinucleotide - reduced in the cytosol. L-histidinal:NAD+ oxidoreductase, encoded by g.2606.peg.60 or g.2606.peg.60.
- Water + imidazole-4-acetaldehyde + Nicotinamide adenine dinucleotide -> 2 proton + imidazol-4-ylacetate + Nicotinamide adenine dinucleotide - reduced in the cytosol. Imidazole Acetaldeyde Dehydrogenase (EC 1.2.1.3), encoded by g.2606.peg.535.